modelKMX_Inulinase (edkerk/pcSecYeastSpecies): Transport (part 80 of 111)
Organism: an organism or community that the file does not name
21474 reactions and 269 genes.
The model file names no subsystems; reactions are grouped by the subsystem or pathway that their identifiers have in BiGG, VMH, KEGG or MetaCyc, so a group may be only a fragment of its pathway.

14401. KLMA 50145 M9 ERADM sec Sbh1p Sss1p Ssh1p Cdc48p Ubx2p Ufd1p Npl4p complex (KLMA_50145_ERADM_sec_Sbh1p_Sss1p_Ssh1p_Cdc48p_Ubx2p_Ufd1p_Npl4p_complex)
   8 Ubiquitin for Transfer [cytoplasm] + KLMA_50145_M9_misf_G5 [endoplasmic reticulum] -> 8 Ubiquitin [cytoplasm] + KLMA 50145 M9 misf G6 [cytoplasm]

14402. KLMA 50145 M9 ERAD sec Dsk2p Rad23p Png1p Uba1p complex (KLMA_50145_ERAD7A_sec_Dsk2p_Rad23p_Png1p_Uba1p_complex)
   KLMA 50145 M9 misf G6 [cytoplasm] -> 2 N-acetyl-alpha-D-glucosamine 1-phosphate [cytoplasm] + 7 D-mannose [endoplasmic reticulum] + KLMA 50145 misfolding [cytoplasm]

14403. KLMA 50145 M8 GNG G4 mature GLER COPI formation Arf1p Gea1p Gea2p Rer1p Erd2p Cop1p Sec26p Sec27p Sec21p Ret2p Sec28p Ret3p (KLMA_50145_GLER_COPI_formation_sec_Arf1p_Gea1p_Gea2p_Rer1p_Erd2p_Cop1p_Sec26p_Sec27p_Sec21p_Ret2p_Sec28p_Ret3p_complex)
   2 H2O [cytoplasm] + 2 GTP [cytoplasm] + KLMA 50145 M8 GNG G4 mature[Golgi] [Golgi] -> 2 H+ [cytoplasm] + 2 phosphate [cytoplasm] + 2 GDP [cytoplasm] + KLMA 50145 M8 GNG G4 mature COPI G1 [cytoplasm]

14404. KLMA 50145 M8 GNG G4 mature GLER COPI uncoating and fission Rer1p Ret2p Cop1p Sec27p Sec21p Bet1p (KLMA_50145_GLER_COPI_uncoating_and_fission_sec_Rer1p_Ret2p_Cop1p_Sec27p_Sec21p_Bet1p_complex)
   KLMA 50145 M8 GNG G4 mature COPI G1 [cytoplasm] -> KLMA_50145_mature [endoplasmic reticulum]

14405. KLMA_50145_M8_GNG_G4_mature_GLER3_final demand (KLMA_50145_GLER3_Final_demand)
   KLMA_50145_mature [endoplasmic reticulum] -> KLMA_50145_folding [endoplasmic reticulum membrane]

14406. KLMA_50394 Signal peptidase (KLMA_50394_co_translation_TC_sec_SPC_complex)
   H2O [cytoplasm] + KLMA 50394 translocate 3 [cytoplasm] -> KLMA_50394 [endoplasmic reticulum] + KLMA_50394_sp [endoplasmic reticulum]

14407. KLMA_50394_export sp to cytosol (KLMA_50394_export_sp_to_c)
   KLMA_50394_sp [endoplasmic reticulum] -> KLMA 50394 sp [cytoplasm]

14408. KLMA_50394_GPI_G6_M9_Survaliancecplx formation of misfoled protein_Yos9p_Hrd1p_Hrd3p (KLMA_50394_ERADL_sec_Sbh1p_Sss1p_Ssh1p_Cdc48p_Ubx2p_Ufd1p_Npl4p_complex)
   8 Ubiquitin for Transfer [cytoplasm] + KLMA_50394_GPI_G6_M9_misf_G5 [endoplasmic reticulum] -> 8 Ubiquitin [cytoplasm] + KLMA 50394 GPI G6 M9 misf G6 [cytoplasm]

14409. KLMA 50394 GPI G6 M9 ERAD sec Dsk2p Rad23p Png1p Uba1p complex (KLMA_50394_ERAD7A_sec_Dsk2p_Rad23p_Png1p_Uba1p_complex)
   KLMA 50394 GPI G6 M9 misf G6 [cytoplasm] -> 2 N-acetyl-alpha-D-glucosamine 1-phosphate [cytoplasm] + 7 D-mannose [endoplasmic reticulum] + KLMA 50394 misfolding [cytoplasm]

14410. KLMA 50394 GPI G6 M8 GNG G4 mature LDSV Arf1p Sec3p Sec5p Sec6p Sec8p Sec10p Sec15p Exo70p Exo84p Sec4p Chc1p Clc1p (KLMA_50394_LDSV_sec_Arf1p_Sec3p_Sec5p_Sec6p_Sec8p_Sec10p_Sec15p_Exo70p_Exo84p_Sec4p_Chc1p_Clc1p_complex)
   H2O [cytoplasm] + GTP [cytoplasm] + KLMA 50394 GPI G6 M8 GNG G4 mature[Golgi] [Golgi] -> H+ [cytoplasm] + phosphate [cytoplasm] + GDP [cytoplasm] + KLMA_50394_folding [cell envelope]

14411. sec_Sec12p_Sar1p_Sec23p_Sec24p_Bet1p_Bos1p_complex_formation
   KLMA 40556 folding [cytoplasm] + KLMA 80155 folding [cytoplasm] + KLMA_50394_folding [cell envelope] + KLMA_70031_folding[Golgi membrane] [Golgi membrane] + KLMA 20498 folding [cytoplasm] -> sec_Sec12p_Sar1p_Sec23p_Sec24p_Bet1p_Bos1p_complex [endoplasmic reticulum membrane]

14412. KLMA_50417 Signal peptidase (KLMA_50417_co_translation_TC_sec_SPC_complex)
   H2O [cytoplasm] + KLMA 50417 translocate 3 [cytoplasm] -> KLMA_50417 [endoplasmic reticulum] + KLMA_50417_sp [endoplasmic reticulum]

14413. KLMA_50417_export sp to cytosol (KLMA_50417_export_sp_to_c)
   KLMA_50417_sp [endoplasmic reticulum] -> KLMA 50417 sp [cytoplasm]

14414. KLMA_50417_Survaliancecplx formation of misfoled protein_Yos9p_Hrd1p_Hrd3p (KLMA_50417_ERADL_sec_Sbh1p_Sss1p_Ssh1p_Cdc48p_Ubx2p_Ufd1p_Npl4p_complex)
   8 Ubiquitin for Transfer [cytoplasm] + KLMA_50417_misf_G5 [endoplasmic reticulum] -> 8 Ubiquitin [cytoplasm] + KLMA 50417 misf G6 [cytoplasm]

14415. KLMA 50417 mature LDSV Arf1p Sec3p Sec5p Sec6p Sec8p Sec10p Sec15p Exo70p Exo84p Sec4p Chc1p Clc1p (KLMA_50417_LDSV_sec_Arf1p_Sec3p_Sec5p_Sec6p_Sec8p_Sec10p_Sec15p_Exo70p_Exo84p_Sec4p_Chc1p_Clc1p_complex)
   H2O [cytoplasm] + GTP [cytoplasm] + KLMA 50417 mature[Golgi] [Golgi] -> H+ [cytoplasm] + phosphate [cytoplasm] + GDP [cytoplasm] + KLMA_50417_folding [cell envelope]

14416. Importing KLMA_50462 into n (KLMA_50462_importing_n)
   KLMA 50462 peptide [cytoplasm] -> KLMA 50462 peptide [nucleus]

14417. export KLMA_50462 subunit from n (KLMA_50462_subunit_export_n)
   KLMA 50462 subunit [nucleus] -> KLMA 50462 subunit [cytoplasm]

14418. KLMA_50522 Signal peptidase (KLMA_50522_co_translation_TC_sec_SPC_complex)
   H2O [cytoplasm] + KLMA 50522 translocate 3 [cytoplasm] -> KLMA_50522 [endoplasmic reticulum] + KLMA_50522_sp [endoplasmic reticulum]

14419. KLMA_50522_ERNG_NG_OSTC_complex ER N-glycosylation (KLMA_50522_ERNG_NG_sec_OSTC_complex)
   9 Glucose(3)Mannose(9)GlucoseNAc(2)-PP-dolichol [endoplasmic reticulum] + KLMA_50522 [endoplasmic reticulum] -> 9 dolichyl phosphate[endoplasmic reticulum] + KLMA_50522_G3M9 [endoplasmic reticulum]

14420. KLMA_50522_export sp to cytosol (KLMA_50522_export_sp_to_c)
   KLMA_50522_sp [endoplasmic reticulum] -> KLMA 50522 sp [cytoplasm]

14421. KLMA_50522_M9_Survaliancecplx formation of misfoled protein_Yos9p_Hrd1p_Hrd3p (KLMA_50522_ERADL_sec_Sbh1p_Sss1p_Ssh1p_Cdc48p_Ubx2p_Ufd1p_Npl4p_complex)
   8 Ubiquitin for Transfer [cytoplasm] + KLMA_50522_M9_misf_G5 [endoplasmic reticulum] -> 8 Ubiquitin [cytoplasm] + KLMA 50522 M9 misf G6 [cytoplasm]

14422. KLMA 50522 M9 ERAD sec Dsk2p Rad23p Png1p Uba1p complex (KLMA_50522_ERAD7A_sec_Dsk2p_Rad23p_Png1p_Uba1p_complex)
   KLMA 50522 M9 misf G6 [cytoplasm] -> 18 N-acetyl-alpha-D-glucosamine 1-phosphate [cytoplasm] + 63 D-mannose [endoplasmic reticulum] + KLMA 50522 misfolding [cytoplasm]

14423. KLMA 50522 M8 GNG G4 mature CPYI Gga1p Gga2p Arf1p Apl4p Apl2p Apm1p Aps1p Chc1p Clc1p Pep12p Vps45p Vps5p Swa2p (KLMA_50522_CPYI_sec_Gga1p_Gga2p_Arf1p_Apl4p_Apl2p_Apm1p_Aps1p_Chc1p_Clc1p_Pep12p_Vps45p_Vps5p_Swa2p_complex)
   4 H2O [cytoplasm] + 4 GTP [cytoplasm] + KLMA 50522 M8 GNG G4 mature[Golgi] [Golgi] -> 4 H+ [cytoplasm] + 4 phosphate [cytoplasm] + 4 GDP [cytoplasm] + KLMA 50522 M8 GNG G4 mature CPY G1 [vacuole]

14424. KLMA 50522 M8 GNG G4 mature CPYII Vps4p Vps27p Apl6p Aps3p Apm3p Apl5p Vam3p (KLMA_50522_CPYII_sec_Vps4p_Vps27p_Apl6p_Aps3p_Apm3p_Apl5p_Vam3p_complex)
   ATP [cytoplasm] + H2O [cytoplasm] + KLMA 50522 M8 GNG G4 mature CPY G1 [vacuole] -> H+ [cytoplasm] + ADP [cytoplasm] + phosphate [cytoplasm] + KLMA 50522 folding [vacuole]

14425. KLMA_60108 Signal peptidase (KLMA_60108_co_translation_TC_sec_SPC_complex)
   H2O [cytoplasm] + KLMA 60108 translocate 3 [cytoplasm] -> KLMA_60108 [endoplasmic reticulum] + KLMA_60108_sp [endoplasmic reticulum]

14426. KLMA_60108_ERNG_NG_OSTC_complex ER N-glycosylation (KLMA_60108_ERNG_NG_sec_OSTC_complex)
   Glucose(3)Mannose(9)GlucoseNAc(2)-PP-dolichol [endoplasmic reticulum] + KLMA_60108 [endoplasmic reticulum] -> dolichyl phosphate[endoplasmic reticulum] + KLMA_60108_G3M9 [endoplasmic reticulum]

14427. KLMA_60108_export sp to cytosol (KLMA_60108_export_sp_to_c)
   KLMA_60108_sp [endoplasmic reticulum] -> KLMA 60108 sp [cytoplasm]

14428. KLMA 60108 M9 ERADM sec Sbh1p Sss1p Ssh1p Cdc48p Ubx2p Ufd1p Npl4p complex (KLMA_60108_ERADM_sec_Sbh1p_Sss1p_Ssh1p_Cdc48p_Ubx2p_Ufd1p_Npl4p_complex)
   8 Ubiquitin for Transfer [cytoplasm] + KLMA_60108_M9_misf_G5 [endoplasmic reticulum] -> 8 Ubiquitin [cytoplasm] + KLMA 60108 M9 misf G6 [cytoplasm]

14429. KLMA 60108 M9 ERAD sec Dsk2p Rad23p Png1p Uba1p complex (KLMA_60108_ERAD7A_sec_Dsk2p_Rad23p_Png1p_Uba1p_complex)
   KLMA 60108 M9 misf G6 [cytoplasm] -> 2 N-acetyl-alpha-D-glucosamine 1-phosphate [cytoplasm] + 7 D-mannose [endoplasmic reticulum] + KLMA 60108 misfolding [cytoplasm]

14430. KLMA 60108 M8 GNG G4 mature GLER COPI formation Arf1p Gea1p Gea2p Rer1p Erd2p Cop1p Sec26p Sec27p Sec21p Ret2p Sec28p Ret3p (KLMA_60108_GLER_COPI_formation_sec_Arf1p_Gea1p_Gea2p_Rer1p_Erd2p_Cop1p_Sec26p_Sec27p_Sec21p_Ret2p_Sec28p_Ret3p_complex)
   2 H2O [cytoplasm] + 2 GTP [cytoplasm] + KLMA 60108 M8 GNG G4 mature[Golgi] [Golgi] -> 2 H+ [cytoplasm] + 2 phosphate [cytoplasm] + 2 GDP [cytoplasm] + KLMA 60108 M8 GNG G4 mature COPI G1 [cytoplasm]

14431. KLMA 60108 M8 GNG G4 mature GLER COPI uncoating and fission Rer1p Ret2p Cop1p Sec27p Sec21p Bet1p (KLMA_60108_GLER_COPI_uncoating_and_fission_sec_Rer1p_Ret2p_Cop1p_Sec27p_Sec21p_Bet1p_complex)
   KLMA 60108 M8 GNG G4 mature COPI G1 [cytoplasm] -> KLMA_60108_mature [endoplasmic reticulum]

14432. KLMA_60158 Signal peptidase (KLMA_60158_co_translation_TC_sec_SPC_complex)
   H2O [cytoplasm] + KLMA 60158 translocate 3 [cytoplasm] -> KLMA_60158 [endoplasmic reticulum] + KLMA_60158_sp [endoplasmic reticulum]

14433. KLMA_60158_export sp to cytosol (KLMA_60158_export_sp_to_c)
   KLMA_60158_sp [endoplasmic reticulum] -> KLMA 60158 sp [cytoplasm]

14434. KLMA_60158_ERADM_sec_Sbh1p_Sss1p_Ssh1p_Cdc48p_Ubx2p_Ufd1p_Npl4p_complex
   8 Ubiquitin for Transfer [cytoplasm] + KLMA_60158_misf_G5 [endoplasmic reticulum] -> 8 Ubiquitin [cytoplasm] + KLMA 60158 misf G6 [cytoplasm]

14435. KLMA 60158 mature GLER COPI formation Arf1p Gea1p Gea2p Rer1p Erd2p Cop1p Sec26p Sec27p Sec21p Ret2p Sec28p Ret3p (KLMA_60158_GLER_COPI_formation_sec_Arf1p_Gea1p_Gea2p_Rer1p_Erd2p_Cop1p_Sec26p_Sec27p_Sec21p_Ret2p_Sec28p_Ret3p_complex)
   2 H2O [cytoplasm] + 2 GTP [cytoplasm] + KLMA 60158 mature[Golgi] [Golgi] -> 2 H+ [cytoplasm] + 2 phosphate [cytoplasm] + 2 GDP [cytoplasm] + KLMA 60158 mature COPI G1 [cytoplasm]

14436. KLMA 60158 mature GLER COPI uncoating and fission Rer1p Ret2p Cop1p Sec27p Sec21p Bet1p (KLMA_60158_GLER_COPI_uncoating_and_fission_sec_Rer1p_Ret2p_Cop1p_Sec27p_Sec21p_Bet1p_complex)
   KLMA 60158 mature COPI G1 [cytoplasm] -> KLMA_60158_mature [endoplasmic reticulum]

14437. KLMA_60158_mature_GLER3_final demand (KLMA_60158_GLER3_Final_demand)
   KLMA_60158_mature [endoplasmic reticulum] -> KLMA_60158_folding [endoplasmic reticulum membrane]

14438. KLMA_60191 Signal peptidase (KLMA_60191_co_translation_TC_sec_SPC_complex)
   H2O [cytoplasm] + KLMA 60191 translocate 3 [cytoplasm] -> KLMA_60191 [endoplasmic reticulum] + KLMA_60191_sp [endoplasmic reticulum]

14439. KLMA_60191_ERNG_NG_OSTC_complex ER N-glycosylation (KLMA_60191_ERNG_NG_sec_OSTC_complex)
   6 Glucose(3)Mannose(9)GlucoseNAc(2)-PP-dolichol [endoplasmic reticulum] + KLMA_60191 [endoplasmic reticulum] -> 6 dolichyl phosphate[endoplasmic reticulum] + KLMA_60191_G3M9 [endoplasmic reticulum]

14440. KLMA_60191_export sp to cytosol (KLMA_60191_export_sp_to_c)
   KLMA_60191_sp [endoplasmic reticulum] -> KLMA 60191 sp [cytoplasm]

14441. KLMA_60191_M9_Survaliancecplx formation of misfoled protein_Yos9p_Hrd1p_Hrd3p (KLMA_60191_ERADL_sec_Sbh1p_Sss1p_Ssh1p_Cdc48p_Ubx2p_Ufd1p_Npl4p_complex)
   8 Ubiquitin for Transfer [cytoplasm] + KLMA_60191_M9_misf_G5 [endoplasmic reticulum] -> 8 Ubiquitin [cytoplasm] + KLMA 60191 M9 misf G6 [cytoplasm]

14442. KLMA 60191 M9 ERAD sec Dsk2p Rad23p Png1p Uba1p complex (KLMA_60191_ERAD7A_sec_Dsk2p_Rad23p_Png1p_Uba1p_complex)
   KLMA 60191 M9 misf G6 [cytoplasm] -> 12 N-acetyl-alpha-D-glucosamine 1-phosphate [cytoplasm] + 42 D-mannose [endoplasmic reticulum] + KLMA 60191 misfolding [cytoplasm]

14443. KLMA 60191 M8 GNG G4 mature GLER COPI formation Arf1p Gea1p Gea2p Rer1p Erd2p Cop1p Sec26p Sec27p Sec21p Ret2p Sec28p Ret3p (KLMA_60191_GLER_COPI_formation_sec_Arf1p_Gea1p_Gea2p_Rer1p_Erd2p_Cop1p_Sec26p_Sec27p_Sec21p_Ret2p_Sec28p_Ret3p_complex)
   2 H2O [cytoplasm] + 2 GTP [cytoplasm] + KLMA 60191 M8 GNG G4 mature[Golgi] [Golgi] -> 2 H+ [cytoplasm] + 2 phosphate [cytoplasm] + 2 GDP [cytoplasm] + KLMA 60191 M8 GNG G4 mature COPI G1 [cytoplasm]

14444. KLMA 60191 M8 GNG G4 mature GLER COPI uncoating and fission Rer1p Ret2p Cop1p Sec27p Sec21p Bet1p (KLMA_60191_GLER_COPI_uncoating_and_fission_sec_Rer1p_Ret2p_Cop1p_Sec27p_Sec21p_Bet1p_complex)
   KLMA 60191 M8 GNG G4 mature COPI G1 [cytoplasm] -> KLMA_60191_mature [endoplasmic reticulum]

14445. KLMA_60272 Signal peptidase (KLMA_60272_co_translation_TC_sec_SPC_complex)
   H2O [cytoplasm] + KLMA 60272 translocate 3 [cytoplasm] -> KLMA_60272 [endoplasmic reticulum] + KLMA_60272_sp [endoplasmic reticulum]

14446. KLMA_60272_OG_EROG_Pmt2p_Pmt5p_Pmt1p_Pmt6p_Pmt4p_Pmt3p_complex ER O-glycosylation (KLMA_60272_OG_EROG_sec_Pmt2p_Pmt5p_Pmt1p_Pmt6p_Pmt4p_Pmt3p_complex)
   dolichyl D-mannosyl phosphate [endoplasmic reticulum] + KLMA_60272 [endoplasmic reticulum] -> dolichyl phosphate[endoplasmic reticulum] + KLMA_60272_OG_M1 [endoplasmic reticulum]

14447. KLMA_60272_OG_M1_ERNG_NG_OSTC_complex ER N-glycosylation (KLMA_60272_ERNG_NG_sec_OSTC_complex)
   2 Glucose(3)Mannose(9)GlucoseNAc(2)-PP-dolichol [endoplasmic reticulum] + KLMA_60272_OG_M1 [endoplasmic reticulum] -> 2 dolichyl phosphate[endoplasmic reticulum] + KLMA_60272_OG_M1_G3M9 [endoplasmic reticulum]

14448. KLMA_60272_export sp to cytosol (KLMA_60272_export_sp_to_c)
   KLMA_60272_sp [endoplasmic reticulum] -> KLMA 60272 sp [cytoplasm]

14449. KLMA_60272_OG_M1_M9_Survaliancecplx formation of misfoled protein_Yos9p_Hrd1p_Hrd3p (KLMA_60272_ERADL_sec_Sbh1p_Sss1p_Ssh1p_Cdc48p_Ubx2p_Ufd1p_Npl4p_complex)
   8 Ubiquitin for Transfer [cytoplasm] + KLMA_60272_OG_M1_M9_misf_G5 [endoplasmic reticulum] -> 8 Ubiquitin [cytoplasm] + KLMA 60272 OG M1 M9 misf G6 [cytoplasm]

14450. KLMA 60272 OG M1 M9 ERAD sec Dsk2p Rad23p Png1p Uba1p complex (KLMA_60272_ERAD7A_sec_Dsk2p_Rad23p_Png1p_Uba1p_complex)
   KLMA 60272 OG M1 M9 misf G6 [cytoplasm] -> 4 N-acetyl-alpha-D-glucosamine 1-phosphate [cytoplasm] + 15 D-mannose [endoplasmic reticulum] + KLMA 60272 misfolding [cytoplasm]

14451. KLMA_60296 Signal peptidase (KLMA_60296_co_translation_TC_sec_SPC_complex)
   H2O [cytoplasm] + KLMA 60296 translocate 3 [cytoplasm] -> KLMA_60296 [endoplasmic reticulum] + KLMA_60296_sp [endoplasmic reticulum]

14452. KLMA_60296_ERNG_NG_OSTC_complex ER N-glycosylation (KLMA_60296_ERNG_NG_sec_OSTC_complex)
   4 Glucose(3)Mannose(9)GlucoseNAc(2)-PP-dolichol [endoplasmic reticulum] + KLMA_60296 [endoplasmic reticulum] -> 4 dolichyl phosphate[endoplasmic reticulum] + KLMA_60296_G3M9 [endoplasmic reticulum]

14453. KLMA_60296_export sp to cytosol (KLMA_60296_export_sp_to_c)
   KLMA_60296_sp [endoplasmic reticulum] -> KLMA 60296 sp [cytoplasm]

14454. KLMA 60296 M9 ERADM sec Sbh1p Sss1p Ssh1p Cdc48p Ubx2p Ufd1p Npl4p complex (KLMA_60296_ERADM_sec_Sbh1p_Sss1p_Ssh1p_Cdc48p_Ubx2p_Ufd1p_Npl4p_complex)
   8 Ubiquitin for Transfer [cytoplasm] + KLMA_60296_M9_misf_G5 [endoplasmic reticulum] -> 8 Ubiquitin [cytoplasm] + KLMA 60296 M9 misf G6 [cytoplasm]

14455. KLMA 60296 M9 ERAD sec Dsk2p Rad23p Png1p Uba1p complex (KLMA_60296_ERAD7A_sec_Dsk2p_Rad23p_Png1p_Uba1p_complex)
   KLMA 60296 M9 misf G6 [cytoplasm] -> 8 N-acetyl-alpha-D-glucosamine 1-phosphate [cytoplasm] + 28 D-mannose [endoplasmic reticulum] + KLMA 60296 misfolding [cytoplasm]

14456. KLMA 60296 M8 GNG G4 mature GLER COPI formation Arf1p Gea1p Gea2p Rer1p Erd2p Cop1p Sec26p Sec27p Sec21p Ret2p Sec28p Ret3p (KLMA_60296_GLER_COPI_formation_sec_Arf1p_Gea1p_Gea2p_Rer1p_Erd2p_Cop1p_Sec26p_Sec27p_Sec21p_Ret2p_Sec28p_Ret3p_complex)
   2 H2O [cytoplasm] + 2 GTP [cytoplasm] + KLMA 60296 M8 GNG G4 mature[Golgi] [Golgi] -> 2 H+ [cytoplasm] + 2 phosphate [cytoplasm] + 2 GDP [cytoplasm] + KLMA 60296 M8 GNG G4 mature COPI G1 [cytoplasm]

14457. KLMA 60296 M8 GNG G4 mature GLER COPI uncoating and fission Rer1p Ret2p Cop1p Sec27p Sec21p Bet1p (KLMA_60296_GLER_COPI_uncoating_and_fission_sec_Rer1p_Ret2p_Cop1p_Sec27p_Sec21p_Bet1p_complex)
   KLMA 60296 M8 GNG G4 mature COPI G1 [cytoplasm] -> KLMA_60296_mature [endoplasmic reticulum]

14458. KLMA_60296_M8_GNG_G4_mature_GLER3_final demand (KLMA_60296_GLER3_Final_demand)
   KLMA_60296_mature [endoplasmic reticulum] -> KLMA_60296_folding [endoplasmic reticulum membrane]

14459. KLMA_60372_Post_translation_PSTA_sec_BIP_NEFS_complex
   23 ATP [cytoplasm] + 23 H2O [cytoplasm] + KLMA 60372 translocate 3 [cytoplasm] -> 23 H+ [cytoplasm] + 23 ADP [cytoplasm] + 23 phosphate [cytoplasm] + KLMA_60372 [endoplasmic reticulum]

14460. KLMA_60372_Survaliancecplx formation of misfoled protein_Yos9p_Hrd1p_Hrd3p (KLMA_60372_ERADL_sec_Sbh1p_Sss1p_Ssh1p_Cdc48p_Ubx2p_Ufd1p_Npl4p_complex)
   8 Ubiquitin for Transfer [cytoplasm] + KLMA_60372_misf_G5 [endoplasmic reticulum] -> 8 Ubiquitin [cytoplasm] + KLMA 60372 misf G6 [cytoplasm]

14461. KLMA_60380_Post_translation_PSTA_sec_BIP_NEFS_complex
   5 ATP [cytoplasm] + 5 H2O [cytoplasm] + KLMA 60380 translocate 3 [cytoplasm] -> 5 H+ [cytoplasm] + 5 ADP [cytoplasm] + 5 phosphate [cytoplasm] + KLMA_60380 [endoplasmic reticulum]

14462. KLMA_60380_Survaliancecplx formation of misfoled protein_Yos9p_Hrd1p_Hrd3p (KLMA_60380_ERADL_sec_Sbh1p_Sss1p_Ssh1p_Cdc48p_Ubx2p_Ufd1p_Npl4p_complex)
   8 Ubiquitin for Transfer [cytoplasm] + KLMA_60380_misf_G5 [endoplasmic reticulum] -> 8 Ubiquitin [cytoplasm] + KLMA 60380 misf G6 [cytoplasm]

14463. KLMA 60380 mature GLER COPI formation Arf1p Gea1p Gea2p Rer1p Erd2p Cop1p Sec26p Sec27p Sec21p Ret2p Sec28p Ret3p (KLMA_60380_GLER_COPI_formation_sec_Arf1p_Gea1p_Gea2p_Rer1p_Erd2p_Cop1p_Sec26p_Sec27p_Sec21p_Ret2p_Sec28p_Ret3p_complex)
   2 H2O [cytoplasm] + 2 GTP [cytoplasm] + KLMA 60380 mature[Golgi] [Golgi] -> 2 H+ [cytoplasm] + 2 phosphate [cytoplasm] + 2 GDP [cytoplasm] + KLMA 60380 mature COPI G1 [cytoplasm]

14464. KLMA 60380 mature GLER COPI uncoating and fission Rer1p Ret2p Cop1p Sec27p Sec21p Bet1p (KLMA_60380_GLER_COPI_uncoating_and_fission_sec_Rer1p_Ret2p_Cop1p_Sec27p_Sec21p_Bet1p_complex)
   KLMA 60380 mature COPI G1 [cytoplasm] -> KLMA_60380_mature [endoplasmic reticulum]

14465. KLMA_60505_Post_translation_PSTA_sec_BIP_NEFS_complex
   5 ATP [cytoplasm] + 5 H2O [cytoplasm] + KLMA 60505 translocate 3 [cytoplasm] -> 5 H+ [cytoplasm] + 5 ADP [cytoplasm] + 5 phosphate [cytoplasm] + KLMA_60505 [endoplasmic reticulum]

14466. KLMA_60505_Survaliancecplx formation of misfoled protein_Yos9p_Hrd1p_Hrd3p (KLMA_60505_ERADL_sec_Sbh1p_Sss1p_Ssh1p_Cdc48p_Ubx2p_Ufd1p_Npl4p_complex)
   8 Ubiquitin for Transfer [cytoplasm] + KLMA_60505_misf_G5 [endoplasmic reticulum] -> 8 Ubiquitin [cytoplasm] + KLMA 60505 misf G6 [cytoplasm]

14467. KLMA_70031 Signal peptidase (KLMA_70031_co_translation_TC_sec_SPC_complex)
   H2O [cytoplasm] + KLMA 70031 translocate 3 [cytoplasm] -> KLMA_70031 [endoplasmic reticulum] + KLMA_70031_sp [endoplasmic reticulum]

14468. KLMA_70031_export sp to cytosol (KLMA_70031_export_sp_to_c)
   KLMA_70031_sp [endoplasmic reticulum] -> KLMA 70031 sp [cytoplasm]

14469. KLMA_70031_Survaliancecplx formation of misfoled protein_Yos9p_Hrd1p_Hrd3p (KLMA_70031_ERADL_sec_Sbh1p_Sss1p_Ssh1p_Cdc48p_Ubx2p_Ufd1p_Npl4p_complex)
   8 Ubiquitin for Transfer [cytoplasm] + KLMA_70031_misf_G5 [endoplasmic reticulum] -> 8 Ubiquitin [cytoplasm] + KLMA 70031 misf G6 [cytoplasm]

14470. KLMA 70031 mature transportFromGolgiToOthercompartment (KLMA_70031_transportFromGolgiToOthercompartment)
   KLMA 70031 mature[Golgi] [Golgi] -> KLMA_70031_folding[Golgi membrane] [Golgi membrane]

14471. KLMA_70049 Signal peptidase (KLMA_70049_co_translation_TC_sec_SPC_complex)
   H2O [cytoplasm] + KLMA 70049 translocate 3 [cytoplasm] -> KLMA_70049 [endoplasmic reticulum] + KLMA_70049_sp [endoplasmic reticulum]

14472. KLMA_70049_ERNG_NG_OSTC_complex ER N-glycosylation (KLMA_70049_ERNG_NG_sec_OSTC_complex)
   Glucose(3)Mannose(9)GlucoseNAc(2)-PP-dolichol [endoplasmic reticulum] + KLMA_70049 [endoplasmic reticulum] -> dolichyl phosphate[endoplasmic reticulum] + KLMA_70049_G3M9 [endoplasmic reticulum]

14473. KLMA_70049_export sp to cytosol (KLMA_70049_export_sp_to_c)
   KLMA_70049_sp [endoplasmic reticulum] -> KLMA 70049 sp [cytoplasm]

14474. KLMA 70049 M9 ERADM sec Sbh1p Sss1p Ssh1p Cdc48p Ubx2p Ufd1p Npl4p complex (KLMA_70049_ERADM_sec_Sbh1p_Sss1p_Ssh1p_Cdc48p_Ubx2p_Ufd1p_Npl4p_complex)
   8 Ubiquitin for Transfer [cytoplasm] + KLMA_70049_M9_misf_G5 [endoplasmic reticulum] -> 8 Ubiquitin [cytoplasm] + KLMA 70049 M9 misf G6 [cytoplasm]

14475. KLMA 70049 M9 ERAD sec Dsk2p Rad23p Png1p Uba1p complex (KLMA_70049_ERAD7A_sec_Dsk2p_Rad23p_Png1p_Uba1p_complex)
   KLMA 70049 M9 misf G6 [cytoplasm] -> 2 N-acetyl-alpha-D-glucosamine 1-phosphate [cytoplasm] + 7 D-mannose [endoplasmic reticulum] + KLMA 70049 misfolding [cytoplasm]

14476. KLMA 70049 M8 GNG G4 mature GLER COPI formation Arf1p Gea1p Gea2p Rer1p Erd2p Cop1p Sec26p Sec27p Sec21p Ret2p Sec28p Ret3p (KLMA_70049_GLER_COPI_formation_sec_Arf1p_Gea1p_Gea2p_Rer1p_Erd2p_Cop1p_Sec26p_Sec27p_Sec21p_Ret2p_Sec28p_Ret3p_complex)
   2 H2O [cytoplasm] + 2 GTP [cytoplasm] + KLMA 70049 M8 GNG G4 mature[Golgi] [Golgi] -> 2 H+ [cytoplasm] + 2 phosphate [cytoplasm] + 2 GDP [cytoplasm] + KLMA 70049 M8 GNG G4 mature COPI G1 [cytoplasm]

14477. KLMA 70049 M8 GNG G4 mature GLER COPI uncoating and fission Rer1p Ret2p Cop1p Sec27p Sec21p Bet1p (KLMA_70049_GLER_COPI_uncoating_and_fission_sec_Rer1p_Ret2p_Cop1p_Sec27p_Sec21p_Bet1p_complex)
   KLMA 70049 M8 GNG G4 mature COPI G1 [cytoplasm] -> KLMA_70049_mature [endoplasmic reticulum]

14478. KLMA_70049_M8_GNG_G4_mature_GLER3_final demand (KLMA_70049_GLER3_Final_demand)
   KLMA_70049_mature [endoplasmic reticulum] -> KLMA_70049_folding [endoplasmic reticulum membrane]

14479. Importing KLMA_70054 into v (KLMA_70054_importing_v)
   KLMA 70054 peptide [cytoplasm] -> KLMA 70054 peptide [vacuole]

14480. export KLMA_70054 subunit from v (KLMA_70054_subunit_export_v)
   KLMA 70054 subunit [vacuole] -> KLMA 70054 subunit [cytoplasm]

14481. KLMA_70091 Signal peptidase (KLMA_70091_co_translation_TC_sec_SPC_complex)
   H2O [cytoplasm] + KLMA 70091 translocate 3 [cytoplasm] -> KLMA_70091 [endoplasmic reticulum] + KLMA_70091_sp [endoplasmic reticulum]

14482. KLMA_70091_export sp to cytosol (KLMA_70091_export_sp_to_c)
   KLMA_70091_sp [endoplasmic reticulum] -> KLMA 70091 sp [cytoplasm]

14483. KLMA_70091_ERADM_sec_Sbh1p_Sss1p_Ssh1p_Cdc48p_Ubx2p_Ufd1p_Npl4p_complex
   8 Ubiquitin for Transfer [cytoplasm] + KLMA_70091_misf_G5 [endoplasmic reticulum] -> 8 Ubiquitin [cytoplasm] + KLMA 70091 misf G6 [cytoplasm]

14484. KLMA 70091 mature GLER COPI formation Arf1p Gea1p Gea2p Rer1p Erd2p Cop1p Sec26p Sec27p Sec21p Ret2p Sec28p Ret3p (KLMA_70091_GLER_COPI_formation_sec_Arf1p_Gea1p_Gea2p_Rer1p_Erd2p_Cop1p_Sec26p_Sec27p_Sec21p_Ret2p_Sec28p_Ret3p_complex)
   2 H2O [cytoplasm] + 2 GTP [cytoplasm] + KLMA 70091 mature[Golgi] [Golgi] -> 2 H+ [cytoplasm] + 2 phosphate [cytoplasm] + 2 GDP [cytoplasm] + KLMA 70091 mature COPI G1 [cytoplasm]

14485. KLMA 70091 mature GLER COPI uncoating and fission Rer1p Ret2p Cop1p Sec27p Sec21p Bet1p (KLMA_70091_GLER_COPI_uncoating_and_fission_sec_Rer1p_Ret2p_Cop1p_Sec27p_Sec21p_Bet1p_complex)
   KLMA 70091 mature COPI G1 [cytoplasm] -> KLMA_70091_mature [endoplasmic reticulum]

14486. KLMA_70091_mature_GLER3_final demand (KLMA_70091_GLER3_Final_demand)
   KLMA_70091_mature [endoplasmic reticulum] -> KLMA_70091_folding [endoplasmic reticulum membrane]

14487. KLMA_70106_Post_translation_PSTA_sec_BIP_NEFS_complex
   7 ATP [cytoplasm] + 7 H2O [cytoplasm] + KLMA 70106 translocate 3 [cytoplasm] -> 7 H+ [cytoplasm] + 7 ADP [cytoplasm] + 7 phosphate [cytoplasm] + KLMA_70106 [endoplasmic reticulum]

14488. KLMA_70106_Survaliancecplx formation of misfoled protein_Yos9p_Hrd1p_Hrd3p (KLMA_70106_ERADL_sec_Sbh1p_Sss1p_Ssh1p_Cdc48p_Ubx2p_Ufd1p_Npl4p_complex)
   8 Ubiquitin for Transfer [cytoplasm] + KLMA_70106_misf_G5 [endoplasmic reticulum] -> 8 Ubiquitin [cytoplasm] + KLMA 70106 misf G6 [cytoplasm]

14489. KLMA 70106 mature LDSV Arf1p Sec3p Sec5p Sec6p Sec8p Sec10p Sec15p Exo70p Exo84p Sec4p Chc1p Clc1p (KLMA_70106_LDSV_sec_Arf1p_Sec3p_Sec5p_Sec6p_Sec8p_Sec10p_Sec15p_Exo70p_Exo84p_Sec4p_Chc1p_Clc1p_complex)
   H2O [cytoplasm] + GTP [cytoplasm] + KLMA 70106 mature[Golgi] [Golgi] -> H+ [cytoplasm] + phosphate [cytoplasm] + GDP [cytoplasm] + KLMA_70106_folding [cell envelope]

14490. KLMA_70117 Signal peptidase (KLMA_70117_co_translation_TC_sec_SPC_complex)
   H2O [cytoplasm] + KLMA 70117 translocate 3 [cytoplasm] -> KLMA_70117 [endoplasmic reticulum] + KLMA_70117_sp [endoplasmic reticulum]

14491. KLMA_70117_export sp to cytosol (KLMA_70117_export_sp_to_c)
   KLMA_70117_sp [endoplasmic reticulum] -> KLMA 70117 sp [cytoplasm]

14492. KLMA 70117 DSB ERADM sec Sbh1p Sss1p Ssh1p Cdc48p Ubx2p Ufd1p Npl4p complex (KLMA_70117_ERADM_sec_Sbh1p_Sss1p_Ssh1p_Cdc48p_Ubx2p_Ufd1p_Npl4p_complex)
   8 Ubiquitin for Transfer [cytoplasm] + KLMA_70117_DSB_misf_G5 [endoplasmic reticulum] -> 8 Ubiquitin [cytoplasm] + KLMA 70117 DSB misf G6 [cytoplasm]

14493. KLMA 70117 DSB mature GLER COPI formation Arf1p Gea1p Gea2p Rer1p Erd2p Cop1p Sec26p Sec27p Sec21p Ret2p Sec28p Ret3p (KLMA_70117_GLER_COPI_formation_sec_Arf1p_Gea1p_Gea2p_Rer1p_Erd2p_Cop1p_Sec26p_Sec27p_Sec21p_Ret2p_Sec28p_Ret3p_complex)
   2 H2O [cytoplasm] + 2 GTP [cytoplasm] + KLMA 70117 DSB mature[Golgi] [Golgi] -> 2 H+ [cytoplasm] + 2 phosphate [cytoplasm] + 2 GDP [cytoplasm] + KLMA 70117 DSB mature COPI G1 [cytoplasm]

14494. KLMA 70117 DSB mature GLER COPI uncoating and fission Rer1p Ret2p Cop1p Sec27p Sec21p Bet1p (KLMA_70117_GLER_COPI_uncoating_and_fission_sec_Rer1p_Ret2p_Cop1p_Sec27p_Sec21p_Bet1p_complex)
   KLMA 70117 DSB mature COPI G1 [cytoplasm] -> KLMA_70117_mature [endoplasmic reticulum]

14495. KLMA_70241 Signal peptidase (KLMA_70241_co_translation_TC_sec_SPC_complex)
   H2O [cytoplasm] + KLMA 70241 translocate 3 [cytoplasm] -> KLMA_70241 [endoplasmic reticulum] + KLMA_70241_sp [endoplasmic reticulum]

14496. KLMA_70241_OG_EROG_Pmt2p_Pmt5p_Pmt1p_Pmt6p_Pmt4p_Pmt3p_complex ER O-glycosylation (KLMA_70241_OG_EROG_sec_Pmt2p_Pmt5p_Pmt1p_Pmt6p_Pmt4p_Pmt3p_complex)
   dolichyl D-mannosyl phosphate [endoplasmic reticulum] + KLMA_70241 [endoplasmic reticulum] -> dolichyl phosphate[endoplasmic reticulum] + KLMA_70241_OG_M1 [endoplasmic reticulum]

14497. KLMA 70241 OG M1 ERAD misfold sec Kar2p complex (KLMA_70241_misfold_ERAD_sec_Kar2p_complex)
   14 H2O[endoplasmic reticulum] + 14 ATP [endoplasmic reticulum] + KLMA_70241_OG_M1 [endoplasmic reticulum] -> 14 H+[endoplasmic reticulum] + 14 phosphate [endoplasmic reticulum] + 14 ADP [endoplasmic reticulum] + KLMA_70241_OG_M1_misf [endoplasmic reticulum]

14498. KLMA_70241_OG_M1_COPII_TransM_ERGL1B_sec_Sec12p_Sar1p_Sec23p_Sec24p_Bet1p_Bos1p_complex Pre budding complex forming for soluble proteins (KLMA_70241_COPII_TransM_ERGL1B_sec_Sec12p_Sar1p_Sec23p_Sec24p_Bet1p_Bos1p_complex)
   H2O[endoplasmic reticulum] + GTP [endoplasmic reticulum] + KLMA_70241_OG_M1 [endoplasmic reticulum] -> H+[endoplasmic reticulum] + GDP [endoplasmic reticulum] + phosphate [endoplasmic reticulum] + KLMA_70241_OG_M1_COP_coated [endoplasmic reticulum]

14499. KLMA_70241_OG_M1_COPII_common_ERGLA_Sec12p_Sar1p_Sec23p_Sec24p_Erv29p COPII formation (KLMA_70241_COPII_ERGL_sec_Sec13p_Sec31p_Sec16p_Sed4p_Sec5p_Sec17p_complex)
   KLMA_70241_OG_M1_COP_coated [endoplasmic reticulum] -> KLMA 70241 OG M1 COP coated [cytoplasm]

14500. KLMA_70241_OG_M1_COPII_common_ERGLA_Ypt1p_Uso1p_bug1p_Bet3p_Bet5p_Trs20p_Trs23p_Trs31p_Trs33p COPII fusion (KLMA_70241_COPII_ERGL_sec_Ypt1p_Uso1p_bug1p_Bet3p_Bet5p_Trs20p_Trs23p_Trs31p_Trs33p_complex)
   H2O [cytoplasm] + GTP [cytoplasm] + KLMA 70241 OG M1 COP coated [cytoplasm] -> H+ [cytoplasm] + phosphate [cytoplasm] + GDP [cytoplasm] + KLMA 70241 OG M1[Golgi] [Golgi]

14501. KLMA_70241_export sp to cytosol (KLMA_70241_export_sp_to_c)
   KLMA_70241_sp [endoplasmic reticulum] -> KLMA 70241 sp [cytoplasm]

14502. KLMA_70241_OG_M1_Survaliancecplx formation of misfoled protein_Yos9p_Hrd1p_Hrd3p (KLMA_70241_ERADL_sec_Sbh1p_Sss1p_Ssh1p_Cdc48p_Ubx2p_Ufd1p_Npl4p_complex)
   8 Ubiquitin for Transfer [cytoplasm] + KLMA_70241_OG_M1_misf_G5 [endoplasmic reticulum] -> 8 Ubiquitin [cytoplasm] + KLMA 70241 OG M1 misf G6 [cytoplasm]

14503. KLMA 70241 OG M1 ERAD sec Dsk2p Rad23p Png1p Uba1p complex (KLMA_70241_ERAD7B_sec_Dsk2p_Rad23p_Png1p_Uba1p_complex)
   KLMA 70241 OG M1 misf G6 [cytoplasm] -> D-mannose [endoplasmic reticulum] + KLMA 70241 misfolding [cytoplasm]

14504. KLMA_70250_Post_translation_PSTA_sec_BIP_NEFS_complex
   8 ATP [cytoplasm] + 8 H2O [cytoplasm] + KLMA 70250 translocate 3 [cytoplasm] -> 8 H+ [cytoplasm] + 8 ADP [cytoplasm] + 8 phosphate [cytoplasm] + KLMA_70250 [endoplasmic reticulum]

14505. KLMA 70250 ERAD misfold sec Kar2p complex (KLMA_70250_misfold_ERAD_sec_Kar2p_complex)
   8 H2O[endoplasmic reticulum] + 8 ATP [endoplasmic reticulum] + KLMA_70250 [endoplasmic reticulum] -> 8 H+[endoplasmic reticulum] + 8 phosphate [endoplasmic reticulum] + 8 ADP [endoplasmic reticulum] + KLMA_70250_misf [endoplasmic reticulum]

14506. KLMA_70250_s_COPII_normal_ERGL1A_sec_Sec12p_Sar1p_Sec23p_Sec24p_Erv29p_Bet1p_Bos1p_complex Pre budding complex forming for soluble proteins (KLMA_70250_COPII_normal_ERGL1A_sec_Sec12p_Sar1p_Sec23p_Sec24p_Erv29p_Bet1p_Bos1p_complex)
   H2O[endoplasmic reticulum] + GTP [endoplasmic reticulum] + KLMA_70250 [endoplasmic reticulum] -> H+[endoplasmic reticulum] + GDP [endoplasmic reticulum] + phosphate [endoplasmic reticulum] + KLMA_70250_COP_coated [endoplasmic reticulum]

14507. KLMA_70250_COPII_common_ERGLA_Sec12p_Sar1p_Sec23p_Sec24p_Erv29p COPII formation (KLMA_70250_COPII_ERGL_sec_Sec13p_Sec31p_Sec16p_Sed4p_Sec5p_Sec17p_complex)
   KLMA_70250_COP_coated [endoplasmic reticulum] -> KLMA 70250 COP coated [cytoplasm]

14508. KLMA_70250_COPII_common_ERGLA_Ypt1p_Uso1p_bug1p_Bet3p_Bet5p_Trs20p_Trs23p_Trs31p_Trs33p COPII fusion (KLMA_70250_COPII_ERGL_sec_Ypt1p_Uso1p_bug1p_Bet3p_Bet5p_Trs20p_Trs23p_Trs31p_Trs33p_complex)
   H2O [cytoplasm] + GTP [cytoplasm] + KLMA 70250 COP coated [cytoplasm] -> H+ [cytoplasm] + phosphate [cytoplasm] + GDP [cytoplasm] + KLMA_70250[Golgi] [Golgi]

14509. KLMA_70250_Survaliancecplx formation of misfoled protein_Yos9p_Hrd1p_Hrd3p (KLMA_70250_ERADL_sec_Sbh1p_Sss1p_Ssh1p_Cdc48p_Ubx2p_Ufd1p_Npl4p_complex)
   8 Ubiquitin for Transfer [cytoplasm] + KLMA_70250_misf_G5 [endoplasmic reticulum] -> 8 Ubiquitin [cytoplasm] + KLMA 70250 misf G6 [cytoplasm]

14510. KLMA 70250 mature LDSV Arf1p Sec3p Sec5p Sec6p Sec8p Sec10p Sec15p Exo70p Exo84p Sec4p Chc1p Clc1p (KLMA_70250_LDSV_sec_Arf1p_Sec3p_Sec5p_Sec6p_Sec8p_Sec10p_Sec15p_Exo70p_Exo84p_Sec4p_Chc1p_Clc1p_complex)
   H2O [cytoplasm] + GTP [cytoplasm] + KLMA 70250 mature[Golgi] [Golgi] -> H+ [cytoplasm] + phosphate [cytoplasm] + GDP [cytoplasm] + KLMA_70250_folding [cell envelope]

14511. KLMA_70279_Post_translation_PSTA_sec_BIP_NEFS_complex
   11 ATP [cytoplasm] + 11 H2O [cytoplasm] + KLMA 70279 translocate 3 [cytoplasm] -> 11 H+ [cytoplasm] + 11 ADP [cytoplasm] + 11 phosphate [cytoplasm] + KLMA_70279 [endoplasmic reticulum]

14512. KLMA 70279 ERAD misfold sec Kar2p complex (KLMA_70279_misfold_ERAD_sec_Kar2p_complex)
   11 H2O[endoplasmic reticulum] + 11 ATP [endoplasmic reticulum] + KLMA_70279 [endoplasmic reticulum] -> 11 H+[endoplasmic reticulum] + 11 phosphate [endoplasmic reticulum] + 11 ADP [endoplasmic reticulum] + KLMA_70279_misf [endoplasmic reticulum]

14513. KLMA_70279_s_COPII_normal_ERGL1A_sec_Sec12p_Sar1p_Sec23p_Sec24p_Erv29p_Bet1p_Bos1p_complex Pre budding complex forming for soluble proteins (KLMA_70279_COPII_normal_ERGL1A_sec_Sec12p_Sar1p_Sec23p_Sec24p_Erv29p_Bet1p_Bos1p_complex)
   H2O[endoplasmic reticulum] + GTP [endoplasmic reticulum] + KLMA_70279 [endoplasmic reticulum] -> H+[endoplasmic reticulum] + GDP [endoplasmic reticulum] + phosphate [endoplasmic reticulum] + KLMA_70279_COP_coated [endoplasmic reticulum]

14514. KLMA_70279_COPII_common_ERGLA_Sec12p_Sar1p_Sec23p_Sec24p_Erv29p COPII formation (KLMA_70279_COPII_ERGL_sec_Sec13p_Sec31p_Sec16p_Sed4p_Sec5p_Sec17p_complex)
   KLMA_70279_COP_coated [endoplasmic reticulum] -> KLMA 70279 COP coated [cytoplasm]

14515. KLMA_70279_COPII_common_ERGLA_Ypt1p_Uso1p_bug1p_Bet3p_Bet5p_Trs20p_Trs23p_Trs31p_Trs33p COPII fusion (KLMA_70279_COPII_ERGL_sec_Ypt1p_Uso1p_bug1p_Bet3p_Bet5p_Trs20p_Trs23p_Trs31p_Trs33p_complex)
   H2O [cytoplasm] + GTP [cytoplasm] + KLMA 70279 COP coated [cytoplasm] -> H+ [cytoplasm] + phosphate [cytoplasm] + GDP [cytoplasm] + KLMA_70279[Golgi] [Golgi]

14516. KLMA_70279_Survaliancecplx formation of misfoled protein_Yos9p_Hrd1p_Hrd3p (KLMA_70279_ERADL_sec_Sbh1p_Sss1p_Ssh1p_Cdc48p_Ubx2p_Ufd1p_Npl4p_complex)
   8 Ubiquitin for Transfer [cytoplasm] + KLMA_70279_misf_G5 [endoplasmic reticulum] -> 8 Ubiquitin [cytoplasm] + KLMA 70279 misf G6 [cytoplasm]

14517. KLMA 70279 mature LDSV Arf1p Sec3p Sec5p Sec6p Sec8p Sec10p Sec15p Exo70p Exo84p Sec4p Chc1p Clc1p (KLMA_70279_LDSV_sec_Arf1p_Sec3p_Sec5p_Sec6p_Sec8p_Sec10p_Sec15p_Exo70p_Exo84p_Sec4p_Chc1p_Clc1p_complex)
   H2O [cytoplasm] + GTP [cytoplasm] + KLMA 70279 mature[Golgi] [Golgi] -> H+ [cytoplasm] + phosphate [cytoplasm] + GDP [cytoplasm] + KLMA_70279_folding [cell envelope]

14518. KLMA_70367 Signal peptidase (KLMA_70367_co_translation_TC_sec_SPC_complex)
   H2O [cytoplasm] + KLMA 70367 translocate 3 [cytoplasm] -> KLMA_70367 [endoplasmic reticulum] + KLMA_70367_sp [endoplasmic reticulum]

14519. KLMA_70367_DSB_PDI_BIP_NEFS_complex Formation of folding complex with Kar2ATP and disulfide bond formation (KLMA_70367_DSB_sec_BIP_NEFS_complex)
   10.825 H2O[endoplasmic reticulum] + 10.825 ATP [endoplasmic reticulum] + KLMA_70367 [endoplasmic reticulum] -> 10.825 H+[endoplasmic reticulum] + 10.825 phosphate [endoplasmic reticulum] + 10.825 ADP [endoplasmic reticulum] + KLMA_70367_Kar2ATPcplx [endoplasmic reticulum]

14520. KLMA_70367_export sp to cytosol (KLMA_70367_export_sp_to_c)
   KLMA_70367_sp [endoplasmic reticulum] -> KLMA 70367 sp [cytoplasm]

14521. KLMA_70367_DSB_OG_M1_M9_Survaliancecplx formation of misfoled protein_Yos9p_Hrd1p_Hrd3p (KLMA_70367_ERADL_sec_Sbh1p_Sss1p_Ssh1p_Cdc48p_Ubx2p_Ufd1p_Npl4p_complex)
   8 Ubiquitin for Transfer [cytoplasm] + KLMA_70367_DSB_OG_M1_M9_misf_G5 [endoplasmic reticulum] -> 8 Ubiquitin [cytoplasm] + KLMA 70367 DSB OG M1 M9 misf G6 [cytoplasm]

14522. KLMA 70367 DSB OG M1 M9 ERAD sec Dsk2p Rad23p Png1p Uba1p complex (KLMA_70367_ERAD7A_sec_Dsk2p_Rad23p_Png1p_Uba1p_complex)
   KLMA 70367 DSB OG M1 M9 misf G6 [cytoplasm] -> 8 N-acetyl-alpha-D-glucosamine 1-phosphate [cytoplasm] + 29 D-mannose [endoplasmic reticulum] + KLMA 70367 misfolding [cytoplasm]

14523. KLMA 70367 DSB OG M1 M8 GNG G4 GOG G2 mature GLER COPI formation Arf1p Gea1p Gea2p Rer1p Erd2p Cop1p Sec26p Sec27p Sec21p Ret2p Sec28p Ret3p (KLMA_70367_GLER_COPI_formation_sec_Arf1p_Gea1p_Gea2p_Rer1p_Erd2p_Cop1p_Sec26p_Sec27p_Sec21p_Ret2p_Sec28p_Ret3p_complex)
   2 H2O [cytoplasm] + 2 GTP [cytoplasm] + KLMA 70367 DSB OG M1 M8 GNG G4 GOG G2 mature[Golgi] [Golgi] -> 2 H+ [cytoplasm] + 2 phosphate [cytoplasm] + 2 GDP [cytoplasm] + KLMA 70367 DSB OG M1 M8 GNG G4 GOG G2 mature COPI G1 [cytoplasm]

14524. KLMA 70367 DSB OG M1 M8 GNG G4 GOG G2 mature GLER COPI uncoating and fission Rer1p Ret2p Cop1p Sec27p Sec21p Bet1p (KLMA_70367_GLER_COPI_uncoating_and_fission_sec_Rer1p_Ret2p_Cop1p_Sec27p_Sec21p_Bet1p_complex)
   KLMA 70367 DSB OG M1 M8 GNG G4 GOG G2 mature COPI G1 [cytoplasm] -> KLMA_70367_mature [endoplasmic reticulum]

14525. KLMA_70367_DSB_OG_M1_M8_GNG_G4_GOG_G2_mature_GLER3_final demand (KLMA_70367_GLER3_Final_demand)
   KLMA_70367_mature [endoplasmic reticulum] -> KLMA_70367_folding [endoplasmic reticulum membrane]

14526. KLMA_70378 Signal peptidase (KLMA_70378_co_translation_TC_sec_SPC_complex)
   H2O [cytoplasm] + KLMA 70378 translocate 3 [cytoplasm] -> KLMA_70378 [endoplasmic reticulum] + KLMA_70378_sp [endoplasmic reticulum]

14527. KLMA_70378_OG_EROG_Pmt2p_Pmt5p_Pmt1p_Pmt6p_Pmt4p_Pmt3p_complex ER O-glycosylation (KLMA_70378_OG_EROG_sec_Pmt2p_Pmt5p_Pmt1p_Pmt6p_Pmt4p_Pmt3p_complex)
   dolichyl D-mannosyl phosphate [endoplasmic reticulum] + KLMA_70378 [endoplasmic reticulum] -> dolichyl phosphate[endoplasmic reticulum] + KLMA_70378_OG_M1 [endoplasmic reticulum]

14528. KLMA 70378 OG M1 ERAD misfold sec Kar2p complex (KLMA_70378_misfold_ERAD_sec_Kar2p_complex)
   10 H2O[endoplasmic reticulum] + 10 ATP [endoplasmic reticulum] + KLMA_70378_OG_M1 [endoplasmic reticulum] -> 10 H+[endoplasmic reticulum] + 10 phosphate [endoplasmic reticulum] + 10 ADP [endoplasmic reticulum] + KLMA_70378_OG_M1_misf [endoplasmic reticulum]

14529. KLMA_70378_OG_M1_s_COPII_normal_ERGL1A_sec_Sec12p_Sar1p_Sec23p_Sec24p_Erv29p_Bet1p_Bos1p_complex Pre budding complex forming for soluble proteins (KLMA_70378_COPII_normal_ERGL1A_sec_Sec12p_Sar1p_Sec23p_Sec24p_Erv29p_Bet1p_Bos1p_complex)
   H2O[endoplasmic reticulum] + GTP [endoplasmic reticulum] + KLMA_70378_OG_M1 [endoplasmic reticulum] -> H+[endoplasmic reticulum] + GDP [endoplasmic reticulum] + phosphate [endoplasmic reticulum] + KLMA_70378_OG_M1_COP_coated [endoplasmic reticulum]

14530. KLMA_70378_OG_M1_COPII_common_ERGLA_Sec12p_Sar1p_Sec23p_Sec24p_Erv29p COPII formation (KLMA_70378_COPII_ERGL_sec_Sec13p_Sec31p_Sec16p_Sed4p_Sec5p_Sec17p_complex)
   KLMA_70378_OG_M1_COP_coated [endoplasmic reticulum] -> KLMA 70378 OG M1 COP coated [cytoplasm]

14531. KLMA_70378_OG_M1_COPII_common_ERGLA_Ypt1p_Uso1p_bug1p_Bet3p_Bet5p_Trs20p_Trs23p_Trs31p_Trs33p COPII fusion (KLMA_70378_COPII_ERGL_sec_Ypt1p_Uso1p_bug1p_Bet3p_Bet5p_Trs20p_Trs23p_Trs31p_Trs33p_complex)
   H2O [cytoplasm] + GTP [cytoplasm] + KLMA 70378 OG M1 COP coated [cytoplasm] -> H+ [cytoplasm] + phosphate [cytoplasm] + GDP [cytoplasm] + KLMA 70378 OG M1[Golgi] [Golgi]

14532. KLMA_70378_export sp to cytosol (KLMA_70378_export_sp_to_c)
   KLMA_70378_sp [endoplasmic reticulum] -> KLMA 70378 sp [cytoplasm]

14533. KLMA_70378_OG_M1_Survaliancecplx formation of misfoled protein_Yos9p_Hrd1p_Hrd3p (KLMA_70378_ERADL_sec_Sbh1p_Sss1p_Ssh1p_Cdc48p_Ubx2p_Ufd1p_Npl4p_complex)
   8 Ubiquitin for Transfer [cytoplasm] + KLMA_70378_OG_M1_misf_G5 [endoplasmic reticulum] -> 8 Ubiquitin [cytoplasm] + KLMA 70378 OG M1 misf G6 [cytoplasm]

14534. KLMA 70378 OG M1 ERAD sec Dsk2p Rad23p Png1p Uba1p complex (KLMA_70378_ERAD7B_sec_Dsk2p_Rad23p_Png1p_Uba1p_complex)
   KLMA 70378 OG M1 misf G6 [cytoplasm] -> D-mannose [endoplasmic reticulum] + KLMA 70378 misfolding [cytoplasm]